One subsystem of Path2Models BMID000000140788, a genome-scale metabolic model of Kytococcus sedentarius (strain ATCC 14392 / DSM 20547 / CCM 314 / 541): 26 reactions and 23 genes.
The model assigns no subsystems; reactions are grouped by the KEGG pathway of their KEGG reaction, so a group may be only a fragment of its pathway. Arrows are two-way because the pipeline did not curate directions.

1. protoheme IX farnesyltransferase, EC 2.5.1.-
   H2O + heme b + Farnesyl diphosphate <-> diphosphate(3-) + ferroheme o  (intracellular)
   Genes: Ksed_13220 or MetaCyc_GI4L_1317_MONOMER

2. R07412
   ferroheme o <-> heme a  (intracellular)
   Genes: Ksed_13300

3. L-glutamate:tRNA(Glu) ligase (AMP-forming), EC 6.1.1.17, 6.1.1.24
   ATP + L-glutamate + tRNA(Glu) <-> diphosphate(3-) + AMP + L-glutamyl-tRNA(Glu)  (intracellular)
   Genes: Ksed_10720 or MetaCyc_GI4L_1067_MONOMER

4. L-glutamate-semialdehyde: NADP+ oxidoreductase(L-glutamyl-tRNA(Glu)-forming), EC 1.2.1.70
   H(+) + NADPH + L-glutamyl-tRNA(Glu) <-> (S)-4-amino-5-oxopentanoic acid zwitterion + NADP(+) + tRNA(Glu)  (intracellular)
   Genes: Ksed_24410 or MetaCyc_GI4L_2429_MONOMER

5. (S)-4-Amino-5-oxopentanoate 4,5-aminomutase, EC 5.4.3.8
   5-aminolevulinate <-> (S)-4-amino-5-oxopentanoic acid zwitterion  (intracellular)
   Genes: Ksed_24370 or MetaCyc_GI4L_2425_MONOMER

6. magnesium-protoporphyrin-IX 13-monomethyl ester,NADPH:oxygen oxidoreductase (hydroxylating), EC 1.14.13.81
   H2O + NADP(+) + 131-hydroxy-magnesium-protoporphyrin IX 13-monomethyl ester <-> H(+) + dioxygen + NADPH + magnesium-protoporphyrin IX 13-monomethyl ester  (intracellular)

7. S-adenosyl-L-methionine:magnesium-protoporphyrin-IX O-methyltransferase, EC 2.1.1.11
   S-adenosyl-L-homocysteine + magnesium-protoporphyrin IX 13-monomethyl ester <-> S-adenosyl-L-methionine + Mg-protoporphyrin  (intracellular)

8. coproporphyrinogen-III:S-adenosyl-L-methionine oxidoreductase(decarboxylating), EC 1.3.99.22
   2 CO(2) + 2 5'-deoxyadenosine + protoporphyrinogen(2-) + 2 L-methionine zwitterion <-> 2 S-adenosyl-L-methionine + coproporphyrinogen III(4-)  (intracellular)
   Genes: Ksed_11650 or MetaCyc_GI4L_1160_MONOMER

9. S-adenosyl-L-methionine:uroporphyrin-III C-methyltransferase, EC 2.1.1.107
   H(+) + 2 S-adenosyl-L-homocysteine + dihydrosirohydrochlorin <-> 2 S-adenosyl-L-methionine + uroporphyrinogen III(8-)  (intracellular)
   Genes: Ksed_24390

10. Uroporphyrinogen-III carboxy-lyase, EC 4.1.1.37
   4 H(+) + uroporphyrinogen III(8-) <-> 4 CO(2) + coproporphyrinogen III(4-)  (intracellular)
   Genes: Ksed_15670 or MetaCyc_GI4L_1560_MONOMER

11. Uroporphyrinogen I carboxy-lyase, EC 4.1.1.37
   4 H(+) + uroporphyrinogen I <-> 4 CO(2) + coproporphyrinogen I  (intracellular)
   Genes: Ksed_15670 or MetaCyc_GI4L_1560_MONOMER

12. Coproporphyrinogen:oxygen oxidoreductase(decarboxylating), EC 1.3.3.3
   2 H(+) + dioxygen + coproporphyrinogen III(4-) <-> 2 CO(2) + 2 H2O + protoporphyrinogen(2-)  (intracellular)
   Genes: Ksed_11650

13. protoporphyrinogen-IX:oxygen oxidoreductase, EC 1.3.3.4
   3 hydrogen peroxide + Protoporphyrin <-> protoporphyrinogen(2-) + 3 dioxygen  (intracellular)
   Genes: Ksed_15660 or MetaCyc_GI4L_1559_MONOMER

14. magnesium-protoporphyrin-IX 13-monomethyl ester,NADPH:oxygen oxidoreductase (hydroxylating), EC 1.14.13.81
   2 H2O + NADP(+) + 131-oxo-magnesium-protoporphyrin IX 13-monomethyl ester <-> H(+) + dioxygen + NADPH + 131-hydroxy-magnesium-protoporphyrin IX 13-monomethyl ester  (intracellular)

15. magnesium-protoporphyrin-IX 13-monomethyl ester,NADPH:oxygen oxidoreductase (hydroxylating), EC 1.14.13.81
   2 H2O + NADP(+) + divinyl protochlorophyllide a <-> H(+) + dioxygen + NADPH + 131-oxo-magnesium-protoporphyrin IX 13-monomethyl ester  (intracellular)

16. protoporphyrinogen IX:menaquinone oxidoreductase, EC 1.3.5.3
   Protoporphyrin + 3 Menaquinol <-> protoporphyrinogen(2-) + 3 Menaquinone  (intracellular)
   Genes: Ksed_15660

17. Hydroxymethylbilane hydro-lyase(cyclizing), EC 4.2.1.75
   H2O + uroporphyrinogen III(8-) <-> preuroporphyrinogen(8-)  (intracellular)
   Genes: Ksed_24390

18. porphobilinogen:(4-[2-carboxyethyl]-3-[carboxymethyl]pyrrol-2-yl)methyltransferase (hydrolysing), EC 2.5.1.61, 4.2.1.24, 4.3.1.8
   H2O + 4 porphobilinogen(1-) <-> 4 NH4(+) + preuroporphyrinogen(8-)  (intracellular)
   Genes: Ksed_24400

19. Magnesium-protoporphyrin IX chelatase, EC 6.6.1.1
   H2O + ATP + Mg(2+) + Protoporphyrin <-> 3 H(+) + ADP + phosphate + Mg-protoporphyrin  (intracellular)
   Genes: MetaCyc_GI4L_1110_MONOMER

20. Chlorophyllide-a:NADP+ 7,8-oxidoreductase, EC 1.3.1.33
   H(+) + NADPH + monovinyl protochlorophyllide a <-> NADP(+) + chlorophyllide a  (intracellular)

21. ATP-dependent ferredoxin:protochlorophyllide-a 7,8-oxidoreductase, EC 1.3.7.7
   reduced ferredoxin + 2 ATP + chlorophyllide a <-> oxidized ferredoxin + 2 ADP + 2 phosphate + monovinyl protochlorophyllide a  (intracellular)

22. chlorophyllide-a:NADP+ oxidoreductase, EC 1.3.1.33, 1.3.1.75
   H(+) + NADPH + divinyl protochlorophyllide a <-> NADP(+) + monovinyl protochlorophyllide a  (intracellular)

23. protoheme ferro-lyase (protoporphyrin-forming), EC 4.99.1.1
   2 H(+) + heme b <-> Fe(2+) + Protoporphyrin  (intracellular)
   Genes: Ksed_15820 or MetaCyc_GI4L_1575_MONOMER

24. 5-aminolevulinate hydro-lyase (adding 5-aminolevulinate and cyclizing; porphobilinogen-forming), EC 4.2.1.24
   H(+) + 2 H2O + porphobilinogen(1-) <-> 2 5-aminolevulinate  (intracellular)
   Genes: Ksed_24380 or MetaCyc_GI4L_2426_MONOMER

25. ATP:cob(I)alamin Co-beta-adenosyltransferase, EC 2.5.1.17
   H(+) + ATP + cob(I)alamin <-> triphosphate(4-) + adenosylcobalamin  (intracellular)
   Genes: MetaCyc_GI4L_1807_MONOMER

26. ATP:cobinamide Cobeta-adenosyltransferase, EC 2.5.1.17
   H(+) + cob(I)inamide + ATP <-> triphosphate(4-) + adenosylcobinamide  (intracellular)
   Genes: MetaCyc_GI4L_1807_MONOMER

Genes: Ksed_11650, MetaCyc_GI4L_1160_MONOMER, Ksed_13220, MetaCyc_GI4L_1317_MONOMER, Ksed_15820, MetaCyc_GI4L_1575_MONOMER, Ksed_15660, MetaCyc_GI4L_1559_MONOMER, Ksed_15670, MetaCyc_GI4L_1560_MONOMER, Ksed_24390, Ksed_24400, Ksed_24380, MetaCyc_GI4L_2426_MONOMER, Ksed_24370, MetaCyc_GI4L_2425_MONOMER, Ksed_24410, MetaCyc_GI4L_2429_MONOMER, Ksed_10720, MetaCyc_GI4L_1067_MONOMER, Ksed_13300, MetaCyc_GI4L_1110_MONOMER, MetaCyc_GI4L_1807_MONOMER

Subsystem: Porphyrin and chlorophyll metabolism